adenine and adenosine salvage I in Blautia producta
Subsystem of YL58 (AGStecher/OMM12-Resource), a genome-scale metabolic model of Blautia producta. It holds 15 reactions and 3 genes.

1. Adenosine:phosphate alpha-D-ribosyltransferase, EC 2.4.2.1
   Phosphate + Adenosine <-> Adenine + Ribose 1-phosphate  (cytosol)
   Genes: QQQ91909_1

2. AMP:diphosphate phospho-D-ribosyltransferase, EC 2.4.2.7
   PRPP + Adenine -> PPi + H+ + AMP  (cytosol)
   Genes: QQQ93603_1

3. Deoxyadenosine:orthophosphate ribosyltransferase, EC 2.4.2.1
   Phosphate + Deoxyadenosine <-> Adenine + deoxyribose-1-phosphate  (cytosol)
   Genes: QQQ91909_1

4. Deoxyguanosine:orthophosphate ribosyltransferase, EC 2.4.2.1
   Phosphate + Deoxyguanosine <-> Guanine + deoxyribose-1-phosphate  (cytosol)
   Genes: QQQ91909_1

5. GMP:diphosphate 5-phospho-alpha-D-ribosyltransferase, EC 2.4.2.7
   PRPP + Guanine -> PPi + H+ + GMP  (cytosol)
   Genes: QQQ93603_1 or QQQ94187_1

6. guanosine:phosphate alpha-D-ribosyltransferase, EC 2.4.2.1
   Phosphate + Guanosine <-> Ribose 1-phosphate + Guanine  (cytosol)
   Genes: QQQ91909_1

7. inosine:phosphate alpha-D-ribosyltransferase, EC 2.4.2.1
   Phosphate + Inosine <-> Ribose 1-phosphate + HYXN  (cytosol)
   Genes: QQQ91909_1

8. Deoxyinosine:orthophosphate ribosyltransferase, EC 2.4.2.1
   Phosphate + Deoxyinosine <-> HYXN + deoxyribose-1-phosphate  (cytosol)
   Genes: QQQ91909_1

9. deoxyuridine:orthophosphate 2-deoxy-D-ribosyltransferase, EC 2.4.2.1
   Phosphate + Deoxyuridine <-> Uracil + deoxyribose-1-phosphate  (cytosol)
   Genes: QQQ91909_1

10. purine-nucleoside:phosphate ribosyltransferase, EC 2.4.2.1
   Phosphate + Nebularine <-> Ribose 1-phosphate + Purine  (cytosol)
   Genes: QQQ91909_1

11. N-Ribosylnicotinamide:orthophosphate ribosyltransferase, EC 2.4.2.1
   Phosphate + N-Ribosylnicotinamide -> H+ + Ribose 1-phosphate + Nicotinamide  (cytosol)
   Genes: QQQ91909_1

12. Nicotinate D-ribonucleoside:orthophosphate ribosyltransferase, EC 2.4.2.1
   Phosphate + Nicotinate D-ribonucleoside -> H+ + Ribose 1-phosphate + Niacin  (cytosol)
   Genes: QQQ91909_1

13. Xanthosine:orthophosphate ribosyltransferase, EC 2.4.2.1
   Phosphate + Xanthosine -> Ribose 1-phosphate + XAN  (cytosol)
   Genes: QQQ91909_1

14. 1-(5'-Phosphoribosyl)-5-amino-4-imidazolecarboxamide:pyrophosphate phosphoribosyltransferase, EC 2.4.2.7
   PRPP + 5-Amino-4-imidazolecarboxyamide -> PPi + H+ + AICAR  (cytosol)
   Genes: QQQ93603_1

15. adenine phosphoribosyltransferase, EC 2.4.2.7
   PPi + H+ + AICAR <-> PRPP + C04051  (cytosol)
   Genes: QQQ93603_1

Genes: QQQ93603_1, QQQ94187_1, QQQ91909_1